Amino sugar and nucleotide sugar metabolism in Lactobacillus sp. HMSC068F07
Subsystem of Lactobacillus sp. HMSC068F07 (Tjmoutinho/Lactobacillus), a genome-scale metabolic model of Lactobacillus sp. HMSC068F07. It holds 17 reactions and 18 genes.
The model file names no subsystems; reactions are grouped by the subsystem or pathway that their identifiers have in BiGG, VMH, KEGG or MetaCyc, so a group may be only a fragment of its pathway.

- ATP + L-Arabinose <=> ADP + H+ + beta-L-Arabinose 1-phosphate in the cytosol. ATP:L-arabinose 1-phosphotransferase (EC 2.7.1.46), encoded by 1739365_._3_._peg_._1618.
- CDPparatose <=> CDPtyvelose in the cytosol. CDP-3,6-dideoxy-D-glucose 2-epimerase (EC 5.1.3.10), encoded by 1739365_._3_._peg_._145.
- N-Acetyl-D-glucosamine 6-phosphate <=> N-Acetyl-D-glucosamine1-phosphate in the cytosol. N-Acetyl-D-glucosamine 1-phosphate 1,6-phosphomutase (EC 5.4.2.3), encoded by 1739365_._3_._peg_._480 or 1739365_._3_._peg_._543.
- UTP + N-Acetyl-D-glucosamine1-phosphate <=> PPi + UDP-N-acetylglucosamine in the cytosol. UTP:N-acetyl-alpha-D-glucosamine-1-phosphate uridylyltransferase (EC 2.7.7.23), encoded by (1739365_._3_._peg_._1752 and 1739365_._3_._peg_._1752) or 1739365_._3_._peg_._2625.
- H2O + UDP-N-acetylglucosamine => UDP + N-Acetyl-D-mannosamine in the cytosol. UDP-N-acetyl-D-glucosamine 2-epimerase (EC 3.2.1.183, 5.1.3.14), encoded by 1739365_._3_._peg_._145.
- ATP + N-Acetyl-D-mannosamine <=> ADP + H+ + N-Acetylmannosamine 6-phosphate in the cytosol. ATP:N-acyl-D-mannosamine 6-phosphotransferase (EC 2.7.1.60), encoded by 1739365_._3_._peg_._1633.
- UDP-N-acetylglucosamine <=> UDP-N-acetyl-D-galactosamine in the cytosol. UDP-N-acetyl-D-glucosamine 4-epimerase (EC 5.1.3.2, 5.1.3.7), encoded by 1739365_._3_._peg_._150 or 1739365_._3_._peg_._2556.
- UDP-N-acetylglucosamine <=> UDP-N-acetyl-D-mannosamine in the cytosol. UDP-N-acetyl-D-glucosamine 2-epimerase (EC 5.1.3.14), encoded by 1739365_._3_._peg_._145.
- UDP-N-acetylglucosamine + Phosphoenolpyruvate <=> Phosphate + UDP-N-acetylglucosamine enolpyruvate in the cytosol. Phosphoenolpyruvate:UDP-N-acetyl-D-glucosamine 1-carboxyvinyl-transferase (EC 2.5.1.7), encoded by 1739365_._3_._peg_._1768.
- NADP + UDP-MurNAc <=> NADPH + H+ + UDP-N-acetylglucosamine enolpyruvate in the cytosol. UDP-N-acetylmuramate:NADP+ oxidoreductase (EC 1.1.1.158, 1.3.1.98), encoded by 1739365_._3_._peg_._182.
- H2O + N-Acetyl-D-glucosamine 6-phosphate <=> Acetate + D-Glucosamine phosphate in the cytosol. N-Acetyl-D-glucosamine-6-phosphate amidohydrolase (EC 3.5.1.25), encoded by 1739365_._3_._peg_._847.
- H2O + D-Glucosamine phosphate => NH3 + D-fructose-6-phosphate in the cytosol. D-glucosamine-6-phosphate aminohydrolase (ketol isomerizing) (EC 3.5.99.6), encoded by 1739365_._3_._peg_._1418.
- D-Glucosamine1-phosphate <=> D-Glucosamine phosphate in the cytosol. D-Glucosamine 1-phosphate 1,6-phosphomutase (EC 5.4.2.10), encoded by 1739365_._3_._peg_._168 or 1739365_._3_._peg_._226.
- UDP-glucose <=> H2O + UDP-4-oxo-6-deoxy-D-glucose in the cytosol. UDP-glucose 4,6-hydro-lyase (UDP-4-dehydro-6-deoxy-D-glucose-forming) (EC 4.2.1.76), encoded by 1739365_._3_._peg_._1319.
- H2O + Chitobiose => 2 N-Acetyl-D-glucosamine in the cytosol. chitobiose N-acetylglucosaminohydrolase (EC 3.2.1.52), encoded by 1739365_._3_._peg_._527.
- Acetyl-CoA + D-Glucosamine1-phosphate => CoA + H+ + N-Acetyl-D-glucosamine1-phosphate in the cytosol. Acetyl-CoA:D-glucosamine-1-phosphate N-acetyltransferase (EC 2.3.1.157), encoded by 1739365_._3_._peg_._1752 and 1739365_._3_._peg_._1752.
- ATP + D-Galacturonate <=> ADP + H+ + D-Galacturonate 1-phosphate in the cytosol. ATP:D-galacturonate 1-phosphotransferase (EC 2.7.1.44), encoded by 1739365_._3_._peg_._713.